The Consensus Genome-Scale Metabolic Model of Yeast (vttresearch/Comp2GPR): Glutathione metabolism
Organism: Saccharomyces cerevisiae S288C
27 reactions and 18 genes.

1. hydrogen peroxide reductase (thioredoxin) (r_0552), EC 1.11.1.15
   H+ + hydrogen peroxide + TRX1 => 2 H2O + TRX1 disulphide  (peroxisome)
   Evidence: PMID 14640681
   MetaNetX MNXR104815
   Note: MetaNetX ID curated (PR #220) | model.S(608,437) curated (PR #222)

2. thioredoxin (r_1037), EC 1.11.1.15
   H+ + hydrogen peroxide + TRX1 => 2 H2O + TRX1 disulphide  (nucleus)
   Evidence: PMID 12730197
   MetaNetX MNXR104815
   Note: MetaNetX ID curated (PR #220) | model.S(607,795) curated (PR #222)

3. Glutathione S-transferase 1 (EC 2.5.1.18) (GST-I) (r_4199)
   RX + glutathione <=> HX + R-S-glutathione  (endoplasmic reticulum)
   Genes: GRX1 [YCL035C] or GTO1 [YGR154C] or GTT1 [YIR038C] or ECM4 [YKR076W] or GTO3 [YMR251W]
   KEGG R03522; MetaNetX MNXR125877
   Note: added after new annotation (PR #142) | MetaNetX ID curated (PR #220)

4. Glutathione S-transferase omega-like 2 (EC 2.5.1.18) (Extracellular mutant protein 4) (Glutathione-dependent dehydroascorbate reductase) (EC 1.8.5.1) (r_4207)
   RX + glutathione <=> HX + R-S-glutathione  (peroxisome)
   Genes: GRX1 [YCL035C] or GTO1 [YGR154C] or GTT1 [YIR038C] or ECM4 [YKR076W] or GTO3 [YMR251W]
   KEGG R03522; MetaNetX MNXR125877
   Note: added after new annotation (PR #142) | MetaNetX ID curated (PR #220)

5. Glutathione S-transferase omega-like 2 (EC 2.5.1.18) (Extracellular mutant protein 4) (Glutathione-dependent dehydroascorbate reductase) (EC 1.8.5.1) (r_4209)
   2 glutathione + dehydroascorbate <=> glutathione disulfide + ascorbate  (peroxisome)
   Genes: GRX1 [YCL035C] or GTO1 [YGR154C] or GTT1 [YIR038C] or ECM4 [YKR076W] or GTO3 [YMR251W]
   KEGG R01108; MetaNetX MNXR138490
   Note: added after new annotation (PR #142) | MetaNetX ID curated (PR #220)

6. Cys-Gly metallodipeptidase DUG1 (EC 3.4.13.-) (Deficient in utilization of glutathione protein 1) (GSH degradosomal complex subunit DUG1) (r_4215)
   H2O + R-S-Cysteinylglycine <=> L-glycine + S-Substituted L-cysteine  (cytoplasm)
   Genes: DUG1 [YFR044C]
   KEGG R04951; MetaNetX MNXR109244
   Note: added after new annotation (PR #142)

7. glutathione synthetase (r_0485), EC 6.3.2.3
   ATP + L-gamma-glutamyl-L-cysteine + L-glycine => ADP + glutathione + H+ + phosphate  (cytoplasm)
   Genes: GSH2 [YOL049W]
   KEGG R00497; MetaNetX MNXR100450

8. g-glutamyltransferase (r_0457), EC 2.3.2.2, 3.4.19.13
   glutathione + L-alanine => L-cysteinylglycine + L-gamma-glutamyl-L-alanine  (cytoplasm)
   Genes: ECM38 [YLR299W]
   MetaNetX MNXR100451

9. L-cysteinylglycine dipeptidase (r_4214), EC 3.4.13.-
   H2O + L-cysteinylglycine <=> L-cysteine + L-glycine  (cytoplasm)
   Genes: DUG1 [YFR044C]
   KEGG R00899; MetaNetX MNXR95828
   Note: added after new annotation (PR #142)

10. gamma-glutamylcysteine synthetase (r_0460), EC 6.3.2.2
   ATP + L-cysteine + L-glutamate => ADP + H+ + L-gamma-glutamyl-L-cysteine + phosphate  (cytoplasm)
   Genes: GSH1 [YJL101C]
   KEGG R00894; MetaNetX MNXR100074

11. Deaminated glutathione amidase (dGSH amidase) (EC 3.5.1.-) (Nitrilase homolog 1) (r_4260)
   H2O + N-(4-oxoglutarate)-L-cysteinylglycine <=> 2-oxoglutarate + L-cysteinylglycine  (cytoplasm)
   Genes: NIT2 [YJL126W]
   KEGG R12024
   Note: added after new annotation (PR #142)

12. glutathione peridoxase (r_0483), EC 1.11.1.15, 1.11.1.9
   2 glutathione + hydrogen peroxide => glutathione disulfide + 2 H2O  (cytoplasm)
   Genes: GRX1 [YCL035C] or GPX1 [YKL026C]
   KEGG R00274; MetaNetX MNXR100446
   Note: rxnDirection curated (PR #227)

13. glutathione oxidoreductase (r_0481), EC 1.8.1.7
   glutathione disulfide + H+ + NADPH => 2 glutathione + NADP(+)  (cytoplasm)
   KEGG R00115; MetaNetX MNXR100098

14. (5-glutamyl)-peptide:amino-acid 5-glutamyltransferase (r_4171), EC 3.4.-.-
   glutathione + H2O => L-cysteinylglycine + L-glutamate  (cytoplasm)
   KEGG R03916; MetaNetX MNXR108524
   Note: added after new annotation (PR #142)

15. Glutathione-specific gamma-glutamylcyclotransferase (Gamma-GCG) (EC 4.3.2.-) (r_4188)
   glutathione => L-cysteinylglycine + 5-oxo-L-proline  (cytoplasm)
   Genes: GCG1 [YER163C]
   KEGG R11861
   Note: added after new annotation (PR #142)

16. 5-oxo-L-proline amidohydrolase (ATP-hydrolysing) (r_4205), EC 3.5.2.9
   ATP + 2 H2O + 5-oxo-L-proline => ADP + H+ + L-glutamate + phosphate  (cytoplasm)
   Genes: OXP1 [YKL215C]
   KEGG R00251; MetaNetX MNXR138674
   Note: added after new annotation (PR #142) | MetaNetX ID curated (PR #220)

17. Glutathione S-transferase 1 (EC 2.5.1.18) (GST-I) (r_4200)
   glutathione + RX <=> HX + R-S-glutathione  (cytoplasm)
   Genes: GRX1 [YCL035C] or GTO1 [YGR154C] or GTT1 [YIR038C] or ECM4 [YKR076W] or GTO3 [YMR251W]
   KEGG R03522; MetaNetX MNXR125877
   Note: added after new annotation (PR #142) | MetaNetX ID curated (PR #220)

18. glutathione:dehydroascorbate oxidoreductase (r_4208), EC 2.5.1.18, 1.8.5.1
   2 glutathione + dehydroascorbate <=> glutathione disulfide + ascorbate  (cytoplasm)
   Genes: GRX1 [YCL035C] or GTO1 [YGR154C] or GTT1 [YIR038C] or ECM4 [YKR076W] or GTO3 [YMR251W]
   KEGG R01108; MetaNetX MNXR138490
   Note: added after new annotation (PR #142) | MetaNetX ID curated (PR #220)

19. Deaminated glutathione amidase (dGSH amidase) (EC 3.5.1.-) (Nitrilase homolog 1) (r_4261)
   H2O + N-(4-oxoglutarate)-L-cysteinylglycine <=> 2-oxoglutarate + L-cysteinylglycine  (mitochondrion)
   Genes: NIT2 [YJL126W]
   KEGG R12024
   Note: added after new annotation (PR #142)

20. S-adenosylmethioninamine:cadaverine 3-aminopropyltransferase (r_4752), EC 2.5.1.16
   S-adenosylmethioninamine + cadaverine => 5'-S-methyl-5'-thioadenosine + H+ + aminopropylcadaverine  (cytoplasm)
   Genes: SPE3 [YPR069C] or SPE4 [YLR146C]
   KEGG R08359
   Note: New rxns from databases curation (PR #304)

21. glutathione oxidoreductase (r_0482), EC 1.8.1.7
   glutathione disulfide + H+ + NADPH => 2 glutathione + NADP(+)  (mitochondrion)
   Evidence: PMID 14672937
   KEGG R00115; MetaNetX MNXR100098

22. glutathione peroxidase, mitochondria (r_0484)
   2 glutathione + hydrogen peroxide => glutathione disulfide + 2 H2O  (mitochondrion)
   Genes: GRX5 [YPL059W]
   Evidence: PMID 12138088
   KEGG R00274; MetaNetX MNXR100446
   Note: rxnDirection curated (PR #227)

23. Glutathione S-transferase 1 (EC 2.5.1.18) (GST-I) (r_4201)
   glutathione + RX <=> HX + R-S-glutathione  (mitochondrion)
   Genes: GRX1 [YCL035C] or GTO1 [YGR154C] or GTT1 [YIR038C] or ECM4 [YKR076W] or GTO3 [YMR251W]
   KEGG R03522; MetaNetX MNXR125877
   Note: added after new annotation (PR #142) | MetaNetX ID curated (PR #220)

24. hydrogen peroxide reductase (thioredoxin) (r_0550), EC 1.11.1.15
   H+ + hydrogen peroxide + TRX1 => 2 H2O + TRX1 disulphide  (cytoplasm)
   Evidence: PMID 15210711
   MetaNetX MNXR104815
   Note: MetaNetX ID curated (PR #220) | model.S(601,435) curated (PR #222)

25. thioredoxin reductase (NADPH) (r_1038), EC 1.8.1.9
   NADPH + TRX1 disulphide => NADP(+) + TRX1  (cytoplasm)
   Genes: TRR1 [YDR353W] or TRR2 [YHR106W]
   KEGG R02016; MetaNetX MNXR104766
   Note: alternative MetaNetX ID MNXR137353 (PR #220) | model.S(601,796) curated (PR #222)

26. hydrogen peroxide reductase (thioredoxin) (r_0551), EC 1.11.1.15
   H+ + hydrogen peroxide + TRX1 => 2 H2O + TRX1 disulphide  (mitochondrion)
   Evidence: PMID 10821871
   MetaNetX MNXR104815
   Note: MetaNetX ID curated (PR #220) | model.S(606,436) curated (PR #222)

27. thioredoxin reductase (NADPH) (r_1039), EC 1.8.1.7, 1.8.1.9
   NADPH + TRX1 disulphide => NADP(+) + TRX1  (mitochondrion)
   Genes: TRR1 [YDR353W] or TRR2 [YHR106W]
   Evidence: PMID 15701801
   KEGG R02016; MetaNetX MNXR104766
   Note: alternative MetaNetX ID MNXR137353 (PR #220) | model.S(606,797) curated (PR #222)